Phenylalanine metabolism in Gardnerella vaginalis
Subsystem of 2702.522 (emmamglass/bacterialvaginosis_interactions), a genome-scale metabolic model of Gardnerella vaginalis. It holds 7 reactions and 10 genes.
The model file names no subsystems; reactions are grouped by the subsystem or pathway that their identifiers have in BiGG, VMH, KEGG or MetaCyc, so a group may be only a fragment of its pathway.
The model names genes by KEGG entries, such as gvh:HMPREF9231_0240. These are probably homologs, not this organism's own genes.

1. Acetaldehyde Dehydrogenase (Acetylating), EC 1.2.1.10
   Acetaldehyde + NAD + CoA ⇌ NADH + Acetyl-CoA + H+  (cytosol)
   Genes: gvh:HMPREF9231_0240

2. N-Benzoylglycine amidohydrolase, EC 3.5.1.32
   Hippurate + H2O ⇌ Glycine + Benzoate  (cytosol)
   Genes: spe:Spro_3206

3. Phenylalanine Transaminase, EC 2.6.1.1, 2.6.1.5, 2.6.1.57
   L-Glutamate + Phenylpyruvate ⇌ 2-Oxoglutarate + L-Phenylalanine  (cytosol)
   Genes: gvh:HMPREF9231_0222 or gvh:HMPREF9231_1230

4. Phenylpyruvate keto-enol-isomerase, EC 5.3.2.1
   Phenylpyruvate ⇌ enol-Phenylpyruvate  (cytosol)
   Genes: nop:Nos7524_1812

5. 2-phenylacetamide amidohydrolase, EC 3.5.1.4
   2-Phenylacetamide + H2O + H+ ⇌ NH3 + PACT  (cytosol)
   Genes: vei:Veis_0353 or lagg:B0E33_10030

6. Phenylacetate-Coa Ligase, EC 6.2.1.30
   PACT + ATP + CoA → Phenylacetyl-CoA + PPi + AMP + 2 H+  (cytosol)
   Genes: dov:DSCO28_35770 or dwd:DSCW_47150 or dalk:DSCA_28400

7. Aldehyde:NADP+ oxidoreductase, EC 1.2.1.5
   alpha-Tolualdehyde + H2O + NADP ⇌ NADPH + H+ + PACT  (cytosol)

Genes: dov:DSCO28_35770, dwd:DSCW_47150, dalk:DSCA_28400, gvh:HMPREF9231_0240, spe:Spro_3206, gvh:HMPREF9231_0222, gvh:HMPREF9231_1230, nop:Nos7524_1812, vei:Veis_0353, lagg:B0E33_10030